Enterobacter-Hormaechei (paromita98/RECONSTRUCTION-OF-GENOME-SCALE-METABOLIC-MODEL): mevalonate pathway III (archaea)
Organism: Enterobacter hormaechei
4 reactions and 8 genes.

reaction | equation | compartment | EC | gene rule | PMID
rxn00178_c0: Acetyl-CoA:acetyl-CoA C-acetyltransferase | 2 Acetyl-CoA <=> CoA + Acetoacetyl-CoA | cytosol | 2.3.1.16, 2.3.1.9 | NZ_CP035385_1_2227434_2228636 or NZ_CP035385_1_3339826_3338519 or NZ_CP035385_1_3798808_3797645 or NZ_CP035385_1_45857_47017 or NZ_CP035385_1_4611941_4613101 | -
rxn00830_c0: Isopentenyl-diphosphate delta3-delta2-isomerase | Isopentenyldiphosphate <=> DMAPP | cytosol | 5.3.3.2 | NZ_CP035385_1_3826138_3826665 | -
rxn00874_c0: butanoyl-CoA:acetyl-CoA C-butanoyltransferase | Acetyl-CoA + Butyryl-CoA <=> CoA + 3-Oxohexanoyl-CoA | cytosol | 2.3.1.16, 2.3.1.9 | NZ_CP035385_1_2227437_2228636 or NZ_CP035385_1_3798799_3797633 | -
rxn13773_c0: Isopentenyl phosphate isomerase | Isopentenyl phosphate <=> DMAP | cytosol | 5.3.3.2 | NZ_CP035385_1_3826138_3826665 | -